One subsystem of 1437453.6 (emmamglass/ProbioticsAndWomensHealth), a genome-scale metabolic model of Streptomyces leeuwenhoekii: 5 reactions and 12 genes.
The model file names no subsystems; reactions are grouped by the subsystem or pathway that their identifiers have in BiGG, VMH, KEGG or MetaCyc, so a group may be only a fragment of its pathway.
Identifiers like sle:sle_61240 are KEGG genes, often of other species, which seem to stand in for this genome's matching genes.

1. 3-hydroxy-5-methylhex-4-enoyl-CoA hydro-lyase, EC 4.2.1.-, 4.2.1.17
   (2E)-5-Methylhexa-2,4-dienoyl-CoA + H2O <-> 3-Hydroxy-5-methylhex-4-enoyl-CoA  (cytosol)
   Genes: sle:sle_61240 or sle:sle_64300 or sle:sle_39850 or puv:PUV_07640 or sle:sle_10870 or sct:SCAT_p0756

2. 3-hydroxy-5-methylhex-4-enoyl-CoA:NAD+ oxidoreductase, EC 1.1.1.35
   NAD + 3-Hydroxy-5-methylhex-4-enoyl-CoA <-> 5-Methyl-3-oxo-4-hexenoyl-CoA + NADH + H+  (cytosol)
   Genes: sle:sle_64300 or puv:PUV_07640 or sle:sle_10870

3. 3-methylcrotonyl-CoA:acetyl-CoA C-acyltransferase, EC 2.3.1.-, 2.3.1.16
   5-Methyl-3-oxo-4-hexenoyl-CoA + CoA <-> Acetyl-CoA + Dimethylacryloyl-CoA  (cytosol)
   Genes: sco:SCO6967 or sle:sle_61190 or sle:sle_11240 or fsy:FsymDg_2013 or sle:sle_16810

4. 7-methyl-3-oxo-6-octenoyl-CoA:acetyl-CoA C-acyltransferase, EC 2.3.1.-, 2.3.1.16
   7-Methyl-3-oxo-6-octenoyl-CoA + CoA <-> 5-Methylhex-4-enoyl-CoA + Acetyl-CoA  (cytosol)
   Genes: sco:SCO6967 or sle:sle_61190 or sle:sle_11240 or fsy:FsymDg_2013 or sle:sle_16810

5. 3-Hydroxy-3-(4-Methylpent-3-En-1-Yl)Glutaryl-Coa Acetate-Lyase (7-Methyl-3-Oxooct-6-Enoyl-Coa-Forming), EC 4.1.3.26, 4.1.3.4
   3-Hydroxy-3-(4-methylpent-3-en-1-yl)glutaryl-CoA <-> 7-Methyl-3-oxo-6-octenoyl-CoA + Acetate  (cytosol)
   Genes: sle:sle_44620

Subsystem: Geraniol degradation